84521.0 (lanl/friendlyNets): Pyrimidine metabolism
Organism: Dolosicoccus paucivorans
44 reactions and 29 genes.
The model file names no subsystems; reactions are grouped by the subsystem or pathway that their identifiers have in BiGG, VMH, KEGG or MetaCyc, so a group may be only a fragment of its pathway.

reaction | equation | compartment | EC | gene rule | PMID
ATP:CMP phosphotransferase | CMP + ATP + H+ ⇌ CDP + ADP | cytosol | 2.7.4.14, 2.7.4.25 | WP_092084973.1 | -
2'-Deoxycytidine diphosphate:oxidized-thioredoxin 2'-oxidoreductase | CDP + trdrd → H2O + dCDP + trdox | cytosol | 1.17.4.1 | WP_244900240.1 and WP_092083739.1 and WP_092083740.1 | -
ATP:dCMP phosphotransferase | dCMP + ATP + H+ ⇌ dCDP + ADP | cytosol | 2.7.4.14, 2.7.4.25 | WP_092084973.1 | -
ATP:dCDP phosphotransferase | ATP + dCDP → ADP + dCTP | cytosol | 2.7.4.6 | - | -
NADPH:oxidized-thioredoxin oxidoreductase | NADPH + H+ + trdox ⇌ NADP + trdrd | cytosol | 1.6.4.5, 1.8.1.9 | WP_092085840.1 or WP_102227555.1 | -
2'-Deoxyuridine 5'-triphosphate:oxydized-thioredoxin 2'-oxidoreductase | trdrd + CTP → dCTP + trdox + H2O | cytosol | 1.17.4.2 | WP_257993659.1 | -
2'-Deoxyuridine 5'-triphosphate:oxydized-thioredoxin 2'-oxidoreductase | UTP + trdrd → dUTP + H2O + trdox | cytosol | 1.17.4.2 | WP_257993659.1 | -
dUTP nucleotidohydrolase | H2O + dUTP → PPi + 2 H+ + dUMP | cytosol | 3.6.1.19, 3.6.1.23 | WP_102227484.1 | -
ATP:dUMP phosphotransferase | ATP + H+ + dUMP ⇌ dUDP + ADP | cytosol | 2.7.4.4, 2.7.4.9 | WP_092084892.1 | -
2'-Deoxyuridine 5'-monophosphate phosphohydrolase | H2O + dUMP → Phosphate + Deoxyuridine | cytosol | 3.1.3.5 | WP_102228035.1 | -
ATP:deoxyuridine 5'-phosphotransferase | Deoxyuridine + ATP → ADP + H+ + dUMP | cytosol | 2.7.1.21 | WP_092086535.1 | -
5,10-Methylenetetrahydrofolate:dUMP C-methyltransferase | 5-10-Methylenetetrahydrofolate + dUMP → dTMP + Dihydrofolate | cytosol | 2.1.1.45 | WP_102227807.1 | -
Thymidylate 5'-phosphohydrolase | dTMP + H2O → Phosphate + Thymidine | cytosol | 3.1.3.35, 3.1.3.5 | WP_102228035.1 | -
thymidine:phosphate deoxy-alpha-D-ribosyltransferase | Thymidine + Phosphate ⇌ Thymine + deoxyribose-1-phosphate | cytosol | 2.4.2.2, 2.4.2.4 | WP_092084997.1 | -
deoxyuridine:orthophosphate 2-deoxy-D-ribosyltransferase | Phosphate + Deoxyuridine ⇌ Uracil + deoxyribose-1-phosphate | cytosol | 2.4.2.1, 2.4.2.23, 2.4.2.3 | WP_092084997.1 or WP_092084024.1 | -
UMP:diphosphate phospho-alpha-D-ribosyltransferase | Uracil + PRPP → PPi + H+ + UMP | cytosol | 2.4.2.9 | WP_092086946.1 and WP_092086218.1 | -
Uridine 5'-monophosphate phosphohydrolase | H2O + UMP → Uridine + Phosphate | cytosol | 3.1.3.5 | WP_102228035.1 | -
Uridine ribohydrolase | H2O + Uridine ⇌ Uracil + D-Ribose | cytosol | 3.2.2.3, 3.2.2.8 | WP_102227347.1 | -
Uridine:phosphate alpha-D-ribosyltransferase | Phosphate + Uridine ⇌ Uracil + Ribose 1-phosphate | cytosol | 2.4.2.2, 2.4.2.3 | WP_092084997.1 | -
Cytidine:orthophosphate alpha-D-ribosyltransferase | Phosphate + Cytidine ⇌ Cytosine + Ribose 1-phosphate | cytosol | 2.4.2.2 | WP_092084997.1 | -
Cytosine aminohydrolase | Cytosine + H2O + H+ → Uracil + NH3 | cytosol | 3.5.4.1 | WP_092083954.1 | -
Cytidine ribohydrolase | H2O + Cytidine ⇌ D-Ribose + Cytosine | cytosol | 3.2.2.3, 3.2.2.8 | WP_102227347.1 | -
ATP:UMP phosphotransferase | ATP + H+ + UMP ⇌ ADP + UDP | cytosol | 2.7.4.14, 2.7.4.22, 2.7.4.4 | WP_092084783.1 | -
ATP:thymidine 5'-phosphotransferase | ATP + Thymidine → ADP + H+ + dTMP | cytosol | 2.7.1.21 | WP_092086535.1 | -
ATP:dTMP phosphotransferase | ATP + H+ + dTMP ⇌ ADP + dTDP | cytosol | 2.7.4.12, 2.7.4.13, 2.7.4.9 | WP_092084892.1 | -
ATP:dTDP phosphotransferase | ATP + dTDP → ADP + TTP | cytosol | 2.7.4.6 | - | -
2'-Deoxyuridine 5'-diphosphate:oxidized-thioredoxin 2'-oxidoreductase | UDP + trdrd → H2O + dUDP + trdox | cytosol | 1.17.4.1 | WP_244900240.1 and WP_092083739.1 and WP_092083740.1 | -
ATP:CDP phosphotransferase | ATP + CDP → ADP + CTP | cytosol | 2.7.4.6 | - | -
2'-Deoxycytidine 5'-monophosphate phosphohydrolase | H2O + dCMP → Deoxycytidine + Phosphate | cytosol | 3.1.3.-, 3.1.3.5 | WP_102228035.1 | -
Deoxycytidine aminohydrolase | H2O + H+ + Deoxycytidine → NH3 + Deoxyuridine | cytosol | 3.5.4.14, 3.5.4.5 | WP_102227625.1 | -
dCMP aminohydrolase | H2O + H+ + dCMP → dUMP + NH3 | cytosol | 3.5.4.12 | WP_092084672.1 | -
(S)-Dihydroorotate amidohydrolase | S-Dihydroorotate + H2O ⇌ N-Carbamoyl-L-aspartate + H+ | cytosol | 3.5.2.3 | WP_092086721.1 | -
2',3'-Cyclic CMP 3'-nucleotidohydrolase | 2',3'-Cyclic CMP + H2O → 3'-CMP + H+ | cytosol | 3.1.4.16 | WP_102227666.1 | -
Cytidine-5'-monophosphate phosphohydrolase | H2O + CMP → Cytidine + Phosphate | cytosol | 3.1.3.5, 3.1.3.91 | WP_102228035.1 | -
Cytidine aminohydrolase | H2O + H+ + Cytidine → NH3 + Uridine | cytosol | 3.5.4.5 | WP_102227625.1 | -
2',3'-Cyclic UMP 3'-nucleotidohydrolase | 2',3'-Cyclic UMP + H2O → 3'-UMP + H+ | cytosol | 3.1.4.16 | WP_102227666.1 | -
5-Methylcytosine aminohydrolase | 5-Methylcytosine + H2O + H+ → NH3 + Thymine | cytosol | 3.5.4.1 | WP_092083954.1 | -
Carbamoyl-phosphate:L-aspartate carbamoyltransferase | L-Aspartate + Carbamoylphosphate → Phosphate + H+ + N-Carbamoyl-L-aspartate | cytosol | 2.1.3.2 | WP_092086715.1 or WP_102227924.1 | -
(S)-dihydroorotate:NAD+ oxidoreductase | NAD + S-Dihydroorotate ⇌ NADH + H+ + Orotate | cytosol | 1.3.1.14, 1.3.3.2 | WP_102227923.1 | -
Orotidine-5'-phosphate:diphosphate phospho-alpha-D-ribosyl-transferase | Orotate + PRPP → PPi + H+ + Orotidylic acid | cytosol | 2.4.2.10 | WP_102227922.1 | -
orotidine-5'-phosphate carboxy-lyase (UMP-forming) | Orotidylic acid + H+ → CO2 + UMP | cytosol | 4.1.1.23 | WP_092086726.1 | -
ATP:UDP phosphotransferase | ATP + UDP → ADP + UTP | cytosol | 2.7.4.6 | - | -
UTP:L-glutamine amido-ligase (ADP-forming) | H2O + ATP + L-Glutamine + UTP → ADP + Phosphate + L-Glutamate + CTP + 2 H+ | cytosol | 6.3.4.2 | WP_102227746.1 | -
UTP:ammonia ligase(ADP-forming) | ATP + NH3 + UTP → ADP + Phosphate + CTP + 2 H+ | cytosol | 6.3.4.2 | WP_102227746.1 | -